Pathway: Metabolic pathways - Mycolicibacterium neoaurum VKM Ac-1815D (part 2 of 8)
KEGG pathway mne01100
Organism: Mycolicibacterium neoaurum VKM Ac-1815D (Prokaryotes > Bacteria > Actinomycetota > Mycolicibacterium)
Genes are placed on KEGG's reference pathway by orthology. The organism may not use every step.

Histidine biosynthesis, PRPP => histidine (module M00026, complete in this genome)
(1) 5-Phospho-alpha-D-ribose 1-diphosphate <=> 1-(5-Phospho-D-ribosyl)-ATP. 1-(5-Phospho-D-ribosyl)-ATP + Diphosphate <=> ATP + 5-Phospho-alpha-D-ribose 1-diphosphate (R01071, EC 2.4.2.17). Catalysed by ATP phosphoribosyltransferase: D174_14160.
(2) 1-(5-Phospho-D-ribosyl)-ATP <=> Phosphoribosyl-AMP. 1-(5-Phospho-D-ribosyl)-ATP + H2O <=> Phosphoribosyl-AMP + Diphosphate (R04035, EC 3.6.1.31). Catalysed by phosphoribosyl-ATP pyrophosphohydrolase: hisE (D174_14155).
(3) Phosphoribosyl-AMP <=> 5-(5-Phospho-D-ribosylaminoformimino)-1-(5-phosphoribosyl)-imidazole-4-carboxamide. Phosphoribosyl-AMP + H2O <=> 5-(5-Phospho-D-ribosylaminoformimino)-1-(5-phosphoribosyl)-imidazole-4-carboxamide (R04037, EC 3.5.4.19). Catalysed by phosphoribosyl-AMP cyclohydrolase: D174_13940.
(4) 5-(5-Phospho-D-ribosylaminoformimino)-1-(5-phosphoribosyl)-imidazole-4-carboxamide <=> N-(5'-Phospho-D-1'-ribulosylformimino)-5-amino-1-(5''-phospho-D-ribosyl)-4-imidazolecarboxamide (R04640, EC 5.3.1.16). Catalysed by phosphoribosyl isomerase A: D174_13925.
(5) N-(5'-Phospho-D-1'-ribulosylformimino)-5-amino-1-(5''-phospho-D-ribosyl)-4-imidazolecarboxamide <=> D-erythro-1-(Imidazol-4-yl)glycerol 3-phosphate. N-(5'-Phospho-D-1'-ribulosylformimino)-5-amino-1-(5''-phospho-D-ribosyl)-4-imidazolecarboxamide + L-Glutamine <=> D-erythro-1-(Imidazol-4-yl)glycerol 3-phosphate + 1-(5'-Phosphoribosyl)-5-amino-4-imidazolecarboxamide + L-Glutamate (R04558, EC 4.3.2.10). Catalysed by imidazole glycerol-phosphate synthase subunit HisF: D174_13935; imidazole glycerol-phosphate synthase subunit HisH: D174_13920.
(6) D-erythro-1-(Imidazol-4-yl)glycerol 3-phosphate <=> 3-(Imidazol-4-yl)-2-oxopropyl phosphate. D-erythro-1-(Imidazol-4-yl)glycerol 3-phosphate <=> 3-(Imidazol-4-yl)-2-oxopropyl phosphate + H2O (R03457, EC 4.2.1.19). Catalysed by imidazoleglycerol-phosphate dehydratase: D174_13915.
(7) 3-(Imidazol-4-yl)-2-oxopropyl phosphate <=> L-Histidinol phosphate. L-Histidinol phosphate + 2-Oxoglutarate <=> 3-(Imidazol-4-yl)-2-oxopropyl phosphate + L-Glutamate (R03243, EC 2.6.1.9). Catalysed by histidinol-phosphate aminotransferase: D174_00230, D174_13910, D174_18205.
(8) L-Histidinol phosphate <=> L-Histidinol. L-Histidinol phosphate + H2O <=> L-Histidinol + Orthophosphate (R03013, EC 3.1.3.15). Catalysed by histidinol-phosphatase: D174_09605.
(9) L-Histidinol <=> L-Histidinal. L-Histidinol + NAD+ <=> L-Histidinal + NADH + H+ (R03012, EC 1.1.1.23). Catalysed by histidinol dehydrogenase: D174_13905.
(10) L-Histidinal <=> L-Histidine. L-Histidinal + H2O + NAD+ <=> L-Histidine + NADH + H+ (R01163, EC 1.1.1.23). Catalysed by histidinol dehydrogenase: D174_13905.

Lysine biosynthesis, succinyl-DAP pathway, aspartate => lysine (module M00016, complete in this genome)
(1) L-Aspartate <=> 4-Phospho-L-aspartate. ATP + L-Aspartate <=> ADP + 4-Phospho-L-aspartate (R00480, EC 2.7.2.4). Catalysed by aspartate kinase: D174_25605.
(2) 4-Phospho-L-aspartate <=> L-Aspartate 4-semialdehyde. L-Aspartate 4-semialdehyde + Orthophosphate + NADP+ <=> 4-Phospho-L-aspartate + NADPH + H+ (R02291, EC 1.2.1.11). Catalysed by aspartate-semialdehyde dehydrogenase: D174_25600.
(3) L-Aspartate 4-semialdehyde <=> (2S,4S)-4-Hydroxy-2,3,4,5-tetrahydrodipicolinate. L-Aspartate 4-semialdehyde + Pyruvate <=> (2S,4S)-4-Hydroxy-2,3,4,5-tetrahydrodipicolinate + H2O (R10147, EC 4.3.3.7). Catalysed by 4-hydroxy-tetrahydrodipicolinate synthase: D174_06020, D174_11740.
(4) (2S,4S)-4-Hydroxy-2,3,4,5-tetrahydrodipicolinate <=> 2,3,4,5-Tetrahydrodipicolinate. 2,3,4,5-Tetrahydrodipicolinate + NAD+ + H2O <=> (2S,4S)-4-Hydroxy-2,3,4,5-tetrahydrodipicolinate + NADH + H+ (R04198, EC 1.17.1.8). Catalysed by 4-hydroxy-tetrahydrodipicolinate reductase: D174_11660, D174_22330. Alternatively: 2,3,4,5-Tetrahydrodipicolinate + NADP+ + H2O <=> (2S,4S)-4-Hydroxy-2,3,4,5-tetrahydrodipicolinate + NADPH + H+ (R04199, EC 1.17.1.8). Catalysed by 4-hydroxy-tetrahydrodipicolinate reductase: D174_11660, D174_22330.
(5) 2,3,4,5-Tetrahydrodipicolinate <=> N-Succinyl-2-L-amino-6-oxoheptanedioate. Succinyl-CoA + 2,3,4,5-Tetrahydrodipicolinate + H2O <=> CoA + N-Succinyl-2-L-amino-6-oxoheptanedioate (R04365, EC 2.3.1.117). Catalysed by 2,3,4,5-tetrahydropyridine-2,6-dicarboxylate N-succinyltransferase: D174_20835.
(6) N-Succinyl-2-L-amino-6-oxoheptanedioate <=> N-Succinyl-LL-2,6-diaminoheptanedioate. N-Succinyl-LL-2,6-diaminoheptanedioate + 2-Oxoglutarate <=> N-Succinyl-2-L-amino-6-oxoheptanedioate + L-Glutamate (R04475, EC 2.6.1.17). Catalysed by acetylornithine/N-succinyldiaminopimelate aminotransferase: D174_17215; N-succinyldiaminopimelate aminotransferase: D174_23375.
(7) N-Succinyl-LL-2,6-diaminoheptanedioate <=> LL-2,6-Diaminoheptanedioate. N-Succinyl-LL-2,6-diaminoheptanedioate + H2O <=> Succinate + LL-2,6-Diaminoheptanedioate (R02734, EC 3.5.1.18). Catalysed by succinyl-diaminopimelate desuccinylase: D174_20830.
(8) LL-2,6-Diaminoheptanedioate <=> meso-2,6-Diaminoheptanedioate (R02735, EC 5.1.1.7). Catalysed by diaminopimelate epimerase: D174_11910.
(9) meso-2,6-Diaminoheptanedioate <=> L-Lysine. meso-2,6-Diaminoheptanedioate <=> L-Lysine + CO2 (R00451, EC 4.1.1.20). Catalysed by diaminopimelate decarboxylase: D174_02515, D174_20275.

Cobalamin biosynthesis, cobyrinate a,c-diamide => cobalamin (module M00122, complete in this genome)
(1) Cob(II)yrinate a,c diamide <=> Adenosyl cobyrinate a,c diamide. 2 ATP + 2 Cob(II)yrinate a,c diamide + [Reduced NADPH---hemoprotein reductase] <=> 2 Triphosphate + 2 Adenosyl cobyrinate a,c diamide + [Oxidized NADPH---hemoprotein reductase] (R12184, EC 2.5.1.17). Catalysed by cob(I)alamin adenosyltransferase: D174_07205, D174_20165; cob(I)alamin adenosyltransferase: D174_11405.
(2) Adenosyl cobyrinate a,c diamide <=> Adenosyl cobyrinate hexaamide. Adenosyl cobyrinate a,c diamide + 4 L-Glutamine + 4 ATP + 4 H2O <=> Adenosyl cobyrinate hexaamide + 4 L-Glutamate + 4 Orthophosphate + 4 ADP (R05225, EC 6.3.5.10). Catalysed by adenosylcobyric acid synthase: D174_11330.
(3) Adenosyl cobyrinate hexaamide <=> Adenosyl cobinamide. ATP + Adenosyl cobyrinate hexaamide + (R)-1-Aminopropan-2-ol <=> ADP + Orthophosphate + Adenosyl cobinamide (R07302, EC 6.3.1.10). Catalysed by adenosylcobinamide-phosphate synthase: D174_18225.
(4) Adenosyl cobinamide <=> Adenosyl cobinamide phosphate. Adenosyl cobinamide + ATP <=> Adenosyl cobinamide phosphate + ADP (R05221, EC 2.7.1.156). Catalysed by adenosylcobinamide kinase / adenosylcobinamide-phosphate guanylyltransferase: D174_18015. Alternatively: Adenosyl cobinamide + GTP <=> Adenosyl cobinamide phosphate + GDP (R06558, EC 2.7.1.156). Catalysed by adenosylcobinamide kinase / adenosylcobinamide-phosphate guanylyltransferase: D174_18015.
Alternative to steps 3-4: Adenosyl cobyrinate hexaamide <=> Adenosyl cobinamide phosphate. Adenosyl cobyrinate hexaamide + D-1-Aminopropan-2-ol O-phosphate + ATP <=> Adenosyl cobinamide phosphate + ADP + Orthophosphate (R06529, EC 6.3.1.10). Catalysed by adenosylcobinamide-phosphate synthase: D174_18225.
(5) Adenosyl cobinamide phosphate <=> Adenosine-GDP-cobinamide. Adenosyl cobinamide phosphate + GTP <=> Adenosine-GDP-cobinamide + Diphosphate (R05222, EC 2.7.7.62). Catalysed by adenosylcobinamide kinase / adenosylcobinamide-phosphate guanylyltransferase: D174_18015.
(6) New starting compound: Dimethylbenzimidazole <=> N1-(5-Phospho-alpha-D-ribosyl)-5,6-dimethylbenzimidazole. Nicotinate D-ribonucleotide + Dimethylbenzimidazole <=> Nicotinate + N1-(5-Phospho-alpha-D-ribosyl)-5,6-dimethylbenzimidazole + H+ (R04148, EC 2.4.2.21). Catalysed by nicotinate-nucleotide--dimethylbenzimidazole phosphoribosyltransferase: D174_18020.
(7) N1-(5-Phospho-alpha-D-ribosyl)-5,6-dimethylbenzimidazole <=> alpha-Ribazole. N1-(5-Phospho-alpha-D-ribosyl)-5,6-dimethylbenzimidazole + H2O <=> alpha-Ribazole + Orthophosphate (R04594, EC 3.1.3.73). Catalysed by ribonuclease H / adenosylcobalamin/alpha-ribazole phosphatase: D174_18190.
(8) Adenosine-GDP-cobinamide + alpha-Ribazole <=> Cobamide coenzyme. Cobamide coenzyme + GMP <=> Adenosine-GDP-cobinamide + alpha-Ribazole (R05223, EC 2.7.8.26). Catalysed by adenosylcobinamide-GDP ribazoletransferase: D174_18025.

Gluconeogenesis, oxaloacetate => fructose-6P (module M00003, complete in this genome)
(1) Oxaloacetate <=> Phosphoenolpyruvate. GTP + Oxaloacetate <=> GDP + Phosphoenolpyruvate + CO2 (R00431, EC 4.1.1.32). Catalysed by phosphoenolpyruvate carboxykinase (GTP): D174_02810. Alternatively: ITP + Oxaloacetate <=> IDP + Phosphoenolpyruvate + CO2 (R00726, EC 4.1.1.32). Catalysed by phosphoenolpyruvate carboxykinase (GTP): D174_02810.
(2) Phosphoenolpyruvate <=> 2-Phospho-D-glycerate. Reaction R00658 (D174_21975), as in step 9 of module M00001.
(3) 2-Phospho-D-glycerate <=> 3-Phospho-D-glycerate. Reaction R01518 (gpmA), as in step 8 of module M00001.
(4) 3-Phospho-D-glycerate <=> 3-Phospho-D-glyceroyl phosphate. Reaction R01512 (pgk), as in step 7 of module M00001.
(5) 3-Phospho-D-glyceroyl phosphate <=> D-Glyceraldehyde 3-phosphate. Reaction R01061 (D174_13200), as in step 6 of module M00001.
(6) D-Glyceraldehyde 3-phosphate <=> Glycerone phosphate. Reaction R01015 (D174_13210), as in step 5 of module M00001.
(7) Glycerone phosphate + D-Glyceraldehyde 3-phosphate <=> D-Fructose 1,6-bisphosphate. Reaction R01068 (D174_04570), as in step 4 of module M00001.
(8) D-Fructose 1,6-bisphosphate <=> D-Fructose 6-phosphate. D-Fructose 1,6-bisphosphate + H2O <=> D-Fructose 6-phosphate + Orthophosphate (R00762, EC 3.1.3.11). Catalysed by fructose-1,6-bisphosphatase II: D174_21450.

C5 isoprenoid biosynthesis, non-mevalonate pathway (module M00096, complete in this genome)
(1) D-Glyceraldehyde 3-phosphate + Pyruvate <=> 1-Deoxy-D-xylulose 5-phosphate. Pyruvate + D-Glyceraldehyde 3-phosphate <=> 1-Deoxy-D-xylulose 5-phosphate + CO2 (R05636, EC 2.2.1.7). Catalysed by 1-deoxy-D-xylulose-5-phosphate synthase: D174_12160.
(2) 1-Deoxy-D-xylulose 5-phosphate <=> 2-C-Methyl-D-erythritol 4-phosphate. 2-C-Methyl-D-erythritol 4-phosphate + NADP+ <=> 1-Deoxy-D-xylulose 5-phosphate + NADPH + H+ (R05688, EC 1.1.1.267). Catalysed by 1-deoxy-D-xylulose-5-phosphate reductoisomerase: D174_11295.
(3) 2-C-Methyl-D-erythritol 4-phosphate <=> 4-(Cytidine 5'-diphospho)-2-C-methyl-D-erythritol. 2-C-Methyl-D-erythritol 4-phosphate + CTP <=> 4-(Cytidine 5'-diphospho)-2-C-methyl-D-erythritol + Diphosphate (R05633, EC 2.7.7.60). Catalysed by 2-C-methyl-D-erythritol 4-phosphate cytidylyltransferase: D174_19870.
(4) 4-(Cytidine 5'-diphospho)-2-C-methyl-D-erythritol <=> 2-Phospho-4-(cytidine 5'-diphospho)-2-C-methyl-D-erythritol. 4-(Cytidine 5'-diphospho)-2-C-methyl-D-erythritol + ATP <=> 2-Phospho-4-(cytidine 5'-diphospho)-2-C-methyl-D-erythritol + ADP (R05634, EC 2.7.1.148). Catalysed by 4-diphosphocytidyl-2-C-methyl-D-erythritol kinase: D174_22155.
(5) 2-Phospho-4-(cytidine 5'-diphospho)-2-C-methyl-D-erythritol <=> 2-C-Methyl-D-erythritol 2,4-cyclodiphosphate. 2-Phospho-4-(cytidine 5'-diphospho)-2-C-methyl-D-erythritol <=> 2-C-Methyl-D-erythritol 2,4-cyclodiphosphate + CMP (R05637, EC 4.6.1.12). Catalysed by 2-C-methyl-D-erythritol 2,4-cyclodiphosphate synthase: D174_24880.
(6) 2-C-Methyl-D-erythritol 2,4-cyclodiphosphate <=> 1-Hydroxy-2-methyl-2-butenyl 4-diphosphate. 2-C-Methyl-D-erythritol 2,4-cyclodiphosphate + 2 Reduced ferredoxin <=> 1-Hydroxy-2-methyl-2-butenyl 4-diphosphate + H2O + 2 Oxidized ferredoxin (R08689, EC 1.17.7.1). Catalysed by (E)-4-hydroxy-3-methylbut-2-enyl-diphosphate synthase: D174_11305. Alternatively: 1-Hydroxy-2-methyl-2-butenyl 4-diphosphate + H2O + Oxidized flavodoxin <=> 2-C-Methyl-D-erythritol 2,4-cyclodiphosphate + Reduced flavodoxin (R10859, EC 1.17.7.3). Catalysed by (E)-4-hydroxy-3-methylbut-2-enyl-diphosphate synthase: D174_11305.
(7) 1-Hydroxy-2-methyl-2-butenyl 4-diphosphate <=> Isopentenyl diphosphate. 1-Hydroxy-2-methyl-2-butenyl 4-diphosphate + 2 Reduced ferredoxin + 2 H+ <=> Isopentenyl diphosphate + 2 Oxidized ferredoxin + H2O (R05884, EC 1.17.7.4). Catalysed by 4-hydroxy-3-methylbut-2-en-1-yl diphosphate reductase: D174_21400.
(8) Isopentenyl diphosphate <=> Dimethylallyl diphosphate (R01123, EC 5.3.3.2). Catalysed by isopentenyl-diphosphate Delta-isomerase: D174_10985, D174_22660.

Heme biosynthesis, bacteria, glutamyl-tRNA => coproporphyrin III => heme (module M00926, complete in this genome)
(1) L-Glutamyl-tRNA(Glu) <=> (S)-4-Amino-5-oxopentanoate. L-Glutamyl-tRNA(Glu) + NADPH + H+ <=> (S)-4-Amino-5-oxopentanoate + tRNA(Glu) + NADP+ (R04109, EC 1.2.1.70). Catalysed by glutamyl-tRNA reductase: D174_05480.
(2) (S)-4-Amino-5-oxopentanoate <=> 5-Aminolevulinate. 5-Aminolevulinate <=> (S)-4-Amino-5-oxopentanoate (R02272, EC 5.4.3.8). Catalysed by glutamate-1-semialdehyde 2,1-aminomutase: D174_02525, D174_05550.
(3) 5-Aminolevulinate <=> Porphobilinogen. 2 5-Aminolevulinate <=> Porphobilinogen + 2 H2O (R00036, EC 4.2.1.24). Catalysed by porphobilinogen synthase: D174_05495.
(4) Porphobilinogen <=> Hydroxymethylbilane. 4 Porphobilinogen + H2O <=> Hydroxymethylbilane + 4 Ammonia (R00084, EC 2.5.1.61). Catalysed by hydroxymethylbilane synthase: D174_05485.
(5) Hydroxymethylbilane <=> Uroporphyrinogen III. Hydroxymethylbilane <=> Uroporphyrinogen III + H2O (R03165, EC 4.2.1.75). Catalysed by uroporphyrinogen-III synthase: D174_03150; uroporphyrinogen III methyltransferase / synthase: D174_05490.
(6) Uroporphyrinogen III <=> Coproporphyrinogen III. Uroporphyrinogen III <=> Coproporphyrinogen III + 4 CO2 (R03197, EC 4.1.1.37). Catalysed by uroporphyrinogen decarboxylase: D174_12180.
(7) Coproporphyrinogen III <=> Coproporphyrin III. Coproporphyrinogen III + 3 Oxygen <=> Coproporphyrin III + 3 Hydrogen peroxide (R04178, EC 1.3.3.15). Catalysed by protoporphyrinogen/coproporphyrinogen III oxidase: D174_16320, D174_26415.
(8) Coproporphyrin III <=> Fe-coproporphyrin III. Fe-coproporphyrin III + 2 H+ <=> Coproporphyrin III + Fe2+ (R11329, EC 4.99.1.9). Catalysed by protoporphyrin/coproporphyrin ferrochelatase: D174_13490.
(9) Fe-coproporphyrin III <=> Heme. Fe-coproporphyrin III + 2 Hydrogen peroxide <=> Heme + 2 CO2 + 4 H2O (R11522, EC 1.3.98.5). Catalysed by hydrogen peroxide-dependent heme synthase: D174_12190.

Deoxyribonucleotide biosynthesis, ADP/GDP/CDP/UDP => dATP/dGTP/dCTP/dUTP (module M00053, complete in this genome)
(1) ADP <=> dADP. dADP + Thioredoxin disulfide + H2O <=> Thioredoxin + ADP (R02017, EC 1.17.4.1). Catalysed by ribonucleoside-diphosphate reductase alpha chain: D174_10240; ribonucleoside-diphosphate reductase beta chain: D174_10310.
(2) dADP <=> dATP. ATP + dADP <=> ADP + dATP (R01137, EC 2.7.4.6). Catalysed by nucleoside-diphosphate kinase: D174_19175.
(3) New starting compound: GDP <=> dGDP. dGDP + Thioredoxin disulfide + H2O <=> GDP + Thioredoxin (R02019, EC 1.17.4.1). Catalysed by ribonucleoside-diphosphate reductase alpha chain: D174_10240; ribonucleoside-diphosphate reductase beta chain: D174_10310.
(4) dGDP <=> dGTP. ATP + dGDP <=> ADP + dGTP (R01857, EC 2.7.4.6). Catalysed by nucleoside-diphosphate kinase: D174_19175.
(5) New starting compound: CDP <=> dCDP. dCDP + Thioredoxin disulfide + H2O <=> Thioredoxin + CDP (R02024, EC 1.17.4.1). Catalysed by ribonucleoside-diphosphate reductase alpha chain: D174_10240; ribonucleoside-diphosphate reductase beta chain: D174_10310.
(6) dCDP <=> dCTP. ATP + dCDP <=> ADP + dCTP (R02326, EC 2.7.4.6). Catalysed by nucleoside-diphosphate kinase: D174_19175.
(7) New starting compound: UDP <=> dUDP. dUDP + Thioredoxin disulfide + H2O <=> Thioredoxin + UDP (R02018, EC 1.17.4.1). Catalysed by ribonucleoside-diphosphate reductase alpha chain: D174_10240; ribonucleoside-diphosphate reductase beta chain: D174_10310.
(8) dUDP <=> dUTP. ATP + dUDP <=> ADP + dUTP (R02331, EC 2.7.4.6). Catalysed by nucleoside-diphosphate kinase: D174_19175.

Siroheme biosynthesis, glutamyl-tRNA => siroheme (module M00846, complete in this genome)
(1) L-Glutamyl-tRNA(Glu) <=> (S)-4-Amino-5-oxopentanoate. Reaction R04109 (D174_05480), as in step 1 of module M00926.
(2) (S)-4-Amino-5-oxopentanoate <=> 5-Aminolevulinate. Reaction R02272 (D174_02525, D174_05550), as in step 2 of module M00926.
(3) 5-Aminolevulinate <=> Porphobilinogen. Reaction R00036 (D174_05495), as in step 3 of module M00926.
(4) Porphobilinogen <=> Hydroxymethylbilane. Reaction R00084 (D174_05485), as in step 4 of module M00926.
(5) Hydroxymethylbilane <=> Uroporphyrinogen III. Reaction R03165 (D174_03150, D174_05490), as in step 5 of module M00926.
(6) Uroporphyrinogen III <=> Precorrin 2. 2 S-Adenosyl-L-methionine + Uroporphyrinogen III <=> 2 S-Adenosyl-L-homocysteine + Precorrin 2 (R03194, EC 2.1.1.107). Catalysed by uroporphyrin-III C-methyltransferase / precorrin-2 dehydrogenase / sirohydrochlorin ferrochelatase: D174_11415; uroporphyrinogen III methyltransferase / synthase: D174_05490.
(7) Precorrin 2 <=> Sirohydrochlorin. Precorrin 2 + NAD+ <=> Sirohydrochlorin + NADH + H+ (R03947, EC 1.3.1.76). Catalysed by uroporphyrin-III C-methyltransferase / precorrin-2 dehydrogenase / sirohydrochlorin ferrochelatase: D174_11415.
(8) Sirohydrochlorin <=> Siroheme. Siroheme + 2 H+ <=> Fe2+ + Sirohydrochlorin (R02864, EC 4.99.1.4). Catalysed by uroporphyrin-III C-methyltransferase / precorrin-2 dehydrogenase / sirohydrochlorin ferrochelatase: D174_11415.

Methylcitrate cycle (module M00982, complete in this genome)
(1) Oxaloacetate + Propanoyl-CoA <=> 2-Methylcitrate. 2-Methylcitrate + CoA <=> Propanoyl-CoA + Oxaloacetate + H2O (R00931, EC 2.3.3.5). Catalysed by 2-methylcitrate synthase: D174_03925.
(2) 2-Methylcitrate <=> 2-Methyl-trans-aconitate. Reaction R11263. No gene is listed for this step.
(3) 2-Methyl-trans-aconitate <=> (Z)-But-2-ene-1,2,3-tricarboxylate. Reaction R11264. No gene is listed for this step.
Alternative to steps 2-3: 2-Methylcitrate <=> (Z)-But-2-ene-1,2,3-tricarboxylate. 2-Methylcitrate <=> (Z)-But-2-ene-1,2,3-tricarboxylate + H2O (R04424, EC 4.2.1.79). Catalysed by 2-methylcitrate dehydratase: D174_03915.
(4) (Z)-But-2-ene-1,2,3-tricarboxylate <=> (2S,3R)-3-Hydroxybutane-1,2,3-tricarboxylate. (2S,3R)-3-Hydroxybutane-1,2,3-tricarboxylate <=> (Z)-But-2-ene-1,2,3-tricarboxylate + H2O (R04425, EC 4.2.1.99). Catalysed by aconitate hydratase A / 2-methylisocitrate dehydratase: acnA.
(5) (2S,3R)-3-Hydroxybutane-1,2,3-tricarboxylate <=> Succinate. (2S,3R)-3-Hydroxybutane-1,2,3-tricarboxylate <=> Pyruvate + Succinate (R00409, EC 4.1.3.30). Catalysed by isocitrate/methylisocitrate lyase: D174_05300, D174_16105; methylisocitrate lyase: D174_03920.
(6) Succinate <=> Fumarate. Reaction R02164 (sdhA, D174_07950, D174_03105, D174_07945, D174_26245, D174_07955), as in step 8 of module M00009.
(7) Fumarate <=> (S)-Malate. Reaction R01082 (aspA), as in step 9 of module M00009.
(8) (S)-Malate <=> Oxaloacetate. Reaction R00342 (D174_15655), as in step 10 of module M00009. Alternatively: Reaction R00361 (D174_11390, D174_17650), as in step 10 of module M00009.

UDP-MurNAc biosynthesis, Fru-6P => UDP-MurNAc (module M00995, complete in this genome)
(1) D-Fructose 6-phosphate <=> D-Glucosamine 6-phosphate. L-Glutamine + D-Fructose 6-phosphate <=> L-Glutamate + D-Glucosamine 6-phosphate (R00768, EC 2.6.1.16). Catalysed by glutamine---fructose-6-phosphate transaminase (isomerizing): D174_07325, D174_24445.
(2) D-Glucosamine 6-phosphate <=> alpha-D-Glucosamine 1-phosphate. alpha-D-Glucosamine 1-phosphate <=> D-Glucosamine 6-phosphate (R02060, EC 5.4.2.10). Catalysed by phosphoglucosamine mutase: D174_07295.
(3) alpha-D-Glucosamine 1-phosphate <=> N-Acetyl-alpha-D-glucosamine 1-phosphate. Acetyl-CoA + alpha-D-Glucosamine 1-phosphate <=> CoA + N-Acetyl-alpha-D-glucosamine 1-phosphate (R05332, EC 2.3.1.157). Catalysed by bifunctional UDP-N-acetylglucosamine pyrophosphorylase / glucosamine-1-phosphate N-acetyltransferase: glmU (D174_22110).
(4) N-Acetyl-alpha-D-glucosamine 1-phosphate <=> UDP-N-acetyl-alpha-D-glucosamine. UTP + N-Acetyl-alpha-D-glucosamine 1-phosphate <=> Diphosphate + UDP-N-acetyl-alpha-D-glucosamine (R00416, EC 2.7.7.23). Catalysed by bifunctional UDP-N-acetylglucosamine pyrophosphorylase / glucosamine-1-phosphate N-acetyltransferase: glmU.
(5) UDP-N-acetyl-alpha-D-glucosamine <=> UDP-N-acetyl-3-(1-carboxyvinyl)-D-glucosamine. Phosphoenolpyruvate + UDP-N-acetyl-alpha-D-glucosamine <=> UDP-N-acetyl-3-(1-carboxyvinyl)-D-glucosamine + Orthophosphate (R00660, EC 2.5.1.7). Catalysed by UDP-N-acetylglucosamine 1-carboxyvinyltransferase: D174_20160.
(6) UDP-N-acetyl-3-(1-carboxyvinyl)-D-glucosamine <=> UDP-N-acetylmuramate. UDP-N-acetylmuramate + NAD+ <=> UDP-N-acetyl-3-(1-carboxyvinyl)-D-glucosamine + NADH + H+ (R03191, EC 1.3.1.98). Catalysed by UDP-N-acetylmuramate dehydrogenase: murB (D174_05370). Alternatively: UDP-N-acetylmuramate + NADP+ <=> UDP-N-acetyl-3-(1-carboxyvinyl)-D-glucosamine + NADPH + H+ (R03192, EC 1.3.1.98). Catalysed by UDP-N-acetylmuramate dehydrogenase: murB.

Shikimate pathway, phosphoenolpyruvate + erythrose-4P => chorismate (module M00022, complete in this genome)
(1) Phosphoenolpyruvate + D-Erythrose 4-phosphate <=> 2-Dehydro-3-deoxy-D-arabino-heptonate 7-phosphate. Phosphoenolpyruvate + D-Erythrose 4-phosphate + H2O <=> 2-Dehydro-3-deoxy-D-arabino-heptonate 7-phosphate + Orthophosphate (R01826, EC 2.5.1.54). Catalysed by 3-deoxy-7-phosphoheptulonate synthase: D174_12260, D174_17860.
(2) 2-Dehydro-3-deoxy-D-arabino-heptonate 7-phosphate <=> 3-Dehydroquinate. 2-Dehydro-3-deoxy-D-arabino-heptonate 7-phosphate <=> 3-Dehydroquinate + Orthophosphate (R03083, EC 4.2.3.4). Catalysed by 3-dehydroquinate synthase: D174_12840.
(3) 3-Dehydroquinate <=> 3-Dehydroshikimate. 3-Dehydroquinate <=> 3-Dehydroshikimate + H2O (R03084, EC 4.2.1.10). Catalysed by 3-dehydroquinate dehydratase II: D174_08670.
(4) 3-Dehydroshikimate <=> Shikimate. Reaction R02413. No gene is listed for this step.
(5) Shikimate <=> Shikimate 3-phosphate. ATP + Shikimate <=> ADP + Shikimate 3-phosphate (R02412, EC 2.7.1.71). Catalysed by shikimate kinase: D174_12835.
(6) Shikimate 3-phosphate <=> 5-O-(1-Carboxyvinyl)-3-phosphoshikimate. Phosphoenolpyruvate + Shikimate 3-phosphate <=> Orthophosphate + 5-O-(1-Carboxyvinyl)-3-phosphoshikimate (R03460, EC 2.5.1.19). Catalysed by 3-phosphoshikimate 1-carboxyvinyltransferase: D174_08580.
(7) 5-O-(1-Carboxyvinyl)-3-phosphoshikimate <=> Chorismate. 5-O-(1-Carboxyvinyl)-3-phosphoshikimate <=> Chorismate + Orthophosphate (R01714, EC 4.2.3.5). Catalysed by chorismate synthase: D174_12830.

Glyoxylate cycle (module M00012, complete in this genome)
(1) Acetyl-CoA + Oxaloacetate <=> Citrate. Reaction R00351 (D174_23070, D174_23090, D174_03925), as in step 1 of module M00009.
(2) Citrate <=> cis-Aconitate. Reaction R01325 (acnA), as in step 2 of module M00009.
(3) cis-Aconitate <=> Isocitrate. Reaction R01900 (acnA), as in step 2 of module M00009.
(4) Isocitrate <=> Glyoxylate. Isocitrate <=> Succinate + Glyoxylate (R00479, EC 4.1.3.1). Catalysed by isocitrate/methylisocitrate lyase: D174_05300, D174_16105.
(5) Acetyl-CoA + Glyoxylate <=> (S)-Malate. (S)-Malate + CoA <=> Acetyl-CoA + H2O + Glyoxylate (R00472, EC 2.3.3.9). Catalysed by malate synthase: D174_15795.
(6) (S)-Malate <=> Oxaloacetate. Reaction R00342 (D174_15655), as in step 10 of module M00009.

Threonine biosynthesis, aspartate => homoserine => threonine (module M00018, complete in this genome)
(1) L-Aspartate <=> 4-Phospho-L-aspartate. Reaction R00480 (D174_25605), as in step 1 of module M00016.
(2) 4-Phospho-L-aspartate <=> L-Aspartate 4-semialdehyde. Reaction R02291 (D174_25600), as in step 2 of module M00016.
(3) L-Aspartate 4-semialdehyde <=> L-Homoserine. L-Homoserine + NAD+ <=> L-Aspartate 4-semialdehyde + NADH + H+ (R01773, EC 1.1.1.3). Catalysed by homoserine dehydrogenase: D174_20270. Alternatively: L-Homoserine + NADP+ <=> L-Aspartate 4-semialdehyde + NADPH + H+ (R01775, EC 1.1.1.3). Catalysed by homoserine dehydrogenase: D174_20270.
(4) L-Homoserine <=> O-Phospho-L-homoserine. ATP + L-Homoserine <=> ADP + O-Phospho-L-homoserine (R01771, EC 2.7.1.39). Catalysed by homoserine kinase: D174_26880.
(5) O-Phospho-L-homoserine <=> L-Threonine. O-Phospho-L-homoserine + H2O <=> L-Threonine + Orthophosphate (R01466, EC 4.2.3.1). Catalysed by threonine synthase: D174_20265.

Lycopene biosynthesis, geranylgeranyl-PP => lycopene (module M00097, complete in this genome)
(1) Geranylgeranyl diphosphate <=> Prephytoene diphosphate. 2 Geranylgeranyl diphosphate <=> Diphosphate + Prephytoene diphosphate (R02065, EC 2.5.1.32). Catalysed by 15-cis-phytoene synthase: D174_22640.
(2) Prephytoene diphosphate <=> 15-cis-Phytoene. Prephytoene diphosphate <=> Diphosphate + 15-cis-Phytoene (R04218, EC 2.5.1.32). Catalysed by 15-cis-phytoene synthase: D174_22640.
(3) 15-cis-Phytoene <=> 15,9'-dicis-Phytofluene. Reaction R09653. No gene is listed for this step.
(4) 15,9'-dicis-Phytofluene <=> 9,15,9'-tricis-zeta-Carotene. Reaction R09654. No gene is listed for this step.
(5) 9,15,9'-tricis-zeta-Carotene <=> 9,9'-dicis-zeta-Carotene. Reaction R09655. No gene is listed for this step.
(6) 9,9'-dicis-zeta-Carotene <=> 7,9,9'-tricis-Neurosporene. Reaction R09656. No gene is listed for this step.
(7) 7,9,9'-tricis-Neurosporene <=> 7,9,7',9'-tetracis-Lycopene. Reaction R09658. No gene is listed for this step.
(8) 7,9,7',9'-tetracis-Lycopene <=> Lycopene. Reaction R07512. No gene is listed for this step.
(9) From the product of step 2: 15-cis-Phytoene <=> all-trans-Phytofluene. 15-cis-Phytoene + Acceptor <=> all-trans-Phytofluene + Reduced acceptor (R09692, EC 1.3.99.28, 1.3.99.29, 1.3.99.31). Catalysed by phytoene desaturase: D174_16440, D174_22635.
(10) all-trans-Phytofluene <=> all-trans-zeta-Carotene. all-trans-Phytofluene + Acceptor <=> all-trans-zeta-Carotene + Reduced acceptor (R04787, EC 1.3.99.28, 1.3.99.29, 1.3.99.31). Catalysed by phytoene desaturase: D174_16440, D174_22635.
(11) all-trans-zeta-Carotene <=> all-trans-Neurosporene. all-trans-zeta-Carotene + Reduced acceptor + Oxygen <=> all-trans-Neurosporene + 2 H2O + Acceptor (R04798, EC 1.3.99.26, 1.3.99.28, 1.3.99.31). Catalysed by phytoene desaturase: D174_16440, D174_22635.
(12) all-trans-Neurosporene <=> Lycopene. all-trans-Neurosporene + Reduced acceptor + Oxygen <=> Lycopene + Acceptor + 2 H2O (R04800, EC 1.3.99.26, 1.3.99.31). Catalysed by phytoene desaturase: D174_16440, D174_22635.

Pyrimidine deoxyribonucleotide biosynthesis, UDP => dTTP (module M00938, complete in this genome)
(1) UDP <=> dUDP. Reaction R02018 (D174_10240, D174_10310), as in step 7 of module M00053.
(2) dUDP <=> dUTP. Reaction R02331 (D174_19175), as in step 8 of module M00053.
(3) dUTP <=> dUMP. dUTP + H2O <=> dUMP + Diphosphate (R02100, EC 3.6.1.23). Catalysed by dUTP diphosphatase: D174_12090.
(4) dUMP <=> dTMP. dUMP + 5,10-Methylenetetrahydrofolate <=> Dihydrofolate + dTMP (R02101, EC 2.1.1.45). Catalysed by thymidylate synthase: D174_11685.
(5) dTMP <=> dTDP. ATP + dTMP <=> ADP + dTDP (R02094, EC 2.7.4.9). Catalysed by dTMP kinase: D174_08505.
(6) dTDP <=> dTTP. ATP + dTDP <=> ADP + dTTP (R02093, EC 2.7.4.6). Catalysed by nucleoside-diphosphate kinase: D174_19175.

Adenine ribonucleotide degradation, AMP => Urate (module M00958, complete in this genome)
(1) AMP <=> IMP. Reaction R00181. No gene is listed for this step.
(2) IMP <=> Inosine. IMP + H2O <=> Inosine + Orthophosphate (R01126, EC 3.1.3.5). Catalysed by 5'-nucleotidase: D174_14880.
(3) From the substrate of step 1: AMP <=> Adenosine. AMP + H2O <=> Adenosine + Orthophosphate (R00183, EC 3.1.3.5). Catalysed by 5'-nucleotidase: D174_14880.
(4) Adenosine <=> Inosine. Adenosine + H2O <=> Inosine + Ammonia (R01560, EC 3.5.4.4). Catalysed by adenosine deaminase: D174_07975; purine-nucleoside/S-methyl-5'-thioadenosine phosphorylase / adenosine deaminase: D174_17760.
(5) Inosine <=> Hypoxanthine. Inosine + Orthophosphate <=> Hypoxanthine + alpha-D-Ribose 1-phosphate (R01863, EC 2.4.2.1). Catalysed by purine-nucleoside phosphorylase: D174_08025; purine-nucleoside/S-methyl-5'-thioadenosine phosphorylase / adenosine deaminase: D174_17760; purine/pyrimidine-nucleoside phosphorylase: D174_06025.
(6) Hypoxanthine <=> Xanthine. Hypoxanthine + NAD+ + H2O <=> Xanthine + NADH + H+ (R01768, EC 1.17.1.4). Catalysed by xanthine dehydrogenase YagR molybdenum-binding subunit: D174_10340; xanthine dehydrogenase YagS FAD-binding subunit: D174_10350; xanthine dehydrogenase YagT iron-sulfur-binding subunit: D174_10345.
(7) Xanthine <=> Urate. Xanthine + NAD+ + H2O <=> Urate + NADH + H+ (R02103, EC 1.17.1.4). Catalysed by xanthine dehydrogenase YagR molybdenum-binding subunit: D174_10340; xanthine dehydrogenase YagS FAD-binding subunit: D174_10350; xanthine dehydrogenase YagT iron-sulfur-binding subunit: D174_10345.

Ornithine-ammonia cycle (module M00978, complete in this genome)
(1) Ammonia <=> L-Glutamine. ATP + L-Glutamate + Ammonia <=> ADP + Orthophosphate + L-Glutamine (R00253, EC 6.3.1.2). Catalysed by glutamine synthetase: D174_11345, D174_15455, D174_18105, D174_18135, D174_19325, D174_25615.
(2) L-Glutamine <=> Carbamoyl phosphate. 2 ATP + L-Glutamine + HCO3- + H2O <=> 2 ADP + Orthophosphate + L-Glutamate + Carbamoyl phosphate (R00575, EC 6.3.5.5). Catalysed by carbamoyl-phosphate synthase large subunit: carB (D174_12950); carbamoyl-phosphate synthase small subunit: D174_12945.
(3) Carbamoyl phosphate <=> L-Citrulline. Carbamoyl phosphate + L-Ornithine <=> Orthophosphate + L-Citrulline (R01398, EC 2.1.3.3). Catalysed by ornithine carbamoyltransferase: D174_17210.
(4) L-Citrulline <=> N-(L-Arginino)succinate. ATP + L-Citrulline + L-Aspartate <=> AMP + Diphosphate + N-(L-Arginino)succinate (R01954, EC 6.3.4.5). Catalysed by argininosuccinate synthase: D174_17200.
(5) N-(L-Arginino)succinate <=> L-Arginine. N-(L-Arginino)succinate <=> Fumarate + L-Arginine (R01086, EC 4.3.2.1). Catalysed by argininosuccinate lyase: D174_17195.
(6) L-Arginine <=> CO2 + Ammonia. L-Arginine + 2 H2O <=> L-Ornithine + CO2 + 2 Ammonia (R13308, EC 3.5.3.27). Catalysed by arginine dihydrolase: D174_06565.

Mycolic acid biosynthesis, meromycolic acid + alpha-carboxyacyl-CoA + trehalose => TMM => TDM/mAGP/GMM (module M00887, complete in this genome)
(1) Very-long-chain acyl-CoA <=> Very-long-chain alpha-carboxyacyl-CoA. ATP + Very-long-chain acyl-CoA + HCO3- <=> ADP + Orthophosphate + Very-long-chain alpha-carboxyacyl-CoA (R13256, EC 6.4.1.-). Catalysed by acetyl-CoA/propionyl-CoA/long-chain acyl-CoA carboxylase, biotin carboxylase, biotin carboxyl carrier protein: D174_08230; long-chain acyl-CoA carboxylase carboxyl transferase subunit: D174_00410; propionyl-CoA/long-chain acyl-CoA carboxylase carboxyl transferase subunit: D174_08265; acyl-CoA carboxylase epsilon subunit: D174_08260.
(2) New starting compound: Meromycolic acid <=> Meromycoloyl-[acp Pks13]. ATP + Meromycolic acid + Acyl-carrier protein <=> AMP + Diphosphate + Meromycoloyl-[acp Pks13] (R13274, EC 6.2.1.-). Catalysed by fatty acyl-AMP ligase FadD32: D174_00420.
(3) Meromycoloyl-[acp Pks13] + Very-long-chain alpha-carboxyacyl-CoA + alpha,alpha-Trehalose <=> Trehalose mycolic-beta-ketoester. Meromycoloyl-[acp] + Very-long-chain alpha-carboxyacyl-CoA + alpha,alpha-Trehalose <=> Trehalose mycolic-beta-ketoester + CoA + CO2 + Acyl-carrier protein (R13275). Catalysed by polyketide synthase 13: D174_00415.
(4) Trehalose mycolic-beta-ketoester <=> Trehalose monomycolate. Trehalose monomycolate + NADP+ <=> Trehalose mycolic-beta-ketoester + NADPH + H+ (R13276). Catalysed by mycolic acid reductase: D174_19755.
(5) Trehalose monomycolate <=> Trehalose dimycolate. 2 Trehalose monomycolate <=> alpha,alpha-Trehalose + Trehalose dimycolate (R13277, EC 2.3.1.122). Catalysed by diacylglycerol O-acyltransferase / trehalose O-mycolyltransferase / mycolyltransferase Ag85: D174_00440, D174_00445, D174_09585, D174_11475, D174_15260, D174_15615.
(6) From the product of step 4: Trehalose monomycolate <=> mAGP. Trehalose monomycolate + AGP <=> alpha,alpha-Trehalose + mAGP (R13278, EC 2.3.1.-). Catalysed by diacylglycerol O-acyltransferase / trehalose O-mycolyltransferase / mycolyltransferase Ag85: D174_00440, D174_00445, D174_09585, D174_11475, D174_15260, D174_15615.
(7) From the product of step 4: Trehalose monomycolate + D-Glucose <=> Glucose monomycolate. Trehalose monomycolate + D-Glucose <=> alpha,alpha-Trehalose + Glucose monomycolate (R13280, EC 2.3.1.-). Catalysed by diacylglycerol O-acyltransferase / trehalose O-mycolyltransferase / mycolyltransferase Ag85: D174_00440, D174_00445, D174_09585, D174_11475, D174_15260, D174_15615.

Ornithine biosynthesis, glutamate => ornithine (module M00028, complete in this genome)
(1) L-Glutamate <=> N-Acetyl-L-glutamate. Acetyl-CoA + L-Glutamate <=> CoA + N-Acetyl-L-glutamate (R00259, EC 2.3.1.1). Catalysed by amino-acid N-acetyltransferase: D174_11775; glutamate N-acetyltransferase / amino-acid N-acetyltransferase: D174_17225; N-acetylglutamate synthase: D174_05010.
(2) N-Acetyl-L-glutamate <=> N-Acetyl-L-glutamate 5-phosphate. ATP + N-Acetyl-L-glutamate <=> ADP + N-Acetyl-L-glutamate 5-phosphate (R02649, EC 2.7.2.8). Catalysed by acetylglutamate kinase: D174_17220.
(3) N-Acetyl-L-glutamate 5-phosphate <=> N-Acetyl-L-glutamate 5-semialdehyde. N-Acetyl-L-glutamate 5-semialdehyde + Orthophosphate + NADP+ <=> N-Acetyl-L-glutamate 5-phosphate + NADPH + H+ (R03443, EC 1.2.1.38). Catalysed by N-acetyl-gamma-glutamyl-phosphate reductase: D174_17230.
